Benzoate degradation in Staphylococcus aureus subsp. aureus MW2
Subsystem of 196620.5 (emmamglass/PATHGENN), a genome-scale metabolic model of Staphylococcus aureus subsp. aureus MW2. It holds 8 reactions and 10 genes.
The model file names no subsystems; reactions are grouped by the subsystem or pathway that their identifiers have in BiGG, VMH, KEGG or MetaCyc, so a group may be only a fragment of its pathway.
The model names genes by KEGG entries, such as sam:MW1077. These are probably homologs, not this organism's own genes.

1. 2,3-dihydroxybenzenesulfonate 2,3-dioxygenase, EC 1.13.11.2
   3-Sulfocatechol + H2O + O2 => 2 H+ + Sulfite + 2-Hydroxymuconate  (cytosol)
   Genes: sam:MW1077 or sam:MW2442

2. 4-oxalocrotonate tautomerase, EC 5.3.2.-, 5.3.2.6
   2-Hydroxymuconate <=> 4-Oxalocrotonate  (cytosol)
   Genes: sau:SAS044

3. 2,3-Dihydroxybenzoate carboxy-lyase, EC 4.1.1.46
   2,3-Dihydroxybenzoate + H+ => CO2 + Catechol  (cytosol)
   Genes: psin:CAK95_14285

4. Catechol:oxygen 2,3-oxidoreductase(decyclizing), EC 1.13.11.2
   Catechol + O2 => 2-Hydroxymuconic semialdehyde + H+  (cytosol)
   Genes: sam:MW1077 or sam:MW2442

5. 4-Carboxymethylbut-3-en-4-olide enol-lactonohydrolase, EC 3.1.1.24
   3-oxoadipate-enol-lactone + H2O <=> 3-Oxoadipate + H+  (cytosol)
   Genes: pgq:FK545_10920 or pyg:AWM70_15485 or sscu:CEP64_11260

6. 2-Hydroxy-4-oxobutane-1,2,4-tricarboxylate 2,3-hydro-lyase, EC 4.2.1.83
   4-Carboxy-4-hydroxy-2-oxoadipate <=> 4-Oxalomesaconate + H2O  (cytosol)
   Genes: mse:Msed_1056

7. 3-hydroxypimeloyl-CoA:NAD+ oxidoreductase, EC 1.1.1.259
   3-Hydroxypimelyl-CoA + NAD <=> 3-Ketopimelyl-CoA + NADH + H+  (cytosol)
   Genes: sam:MW0208

8. dicarboxylate 3oxoacyl-coa thiolase (c7:0), EC 2.3.1.-
   3-Ketopimelyl-CoA + CoA <=> Glutaryl-CoA + Acetyl-CoA  (cytosol)
   Genes: sam:MW0207